model_updatedBiggDatabase (BioSystemsUM/bit-analysis): Reactions with no subsystem (part 2 of 6)
Organism: an organism or community that the file does not name
689 reactions and 453 genes.

109. h2o c+nadp c+sucsal c→2.0h c+nadph c+succ c (SSALy__cytop), EC 1.2.1.79, 1.2.1.16
   sucsal c Succinic semialdehyde + nadp c Nicotinamide adenine dinucleotide phosphate + h2o c H2O H2O -> 2 h c H+ + nadph c Nicotinamide adenine dinucleotide phosphate - reduced + succ c Succinate  (cytosol)
   Genes: NP_215267 or YP_177953 or NP_214972 or NP_214737 or NP_215282 or NP_214748 or NP_214661 or NP_216247 or NP_217374

110. glx c+h c+nadh c→glyclt c+nad c (GLYCLTDx__cytop), EC 1.1.1.79, 1.1.1.29, 1.1.1.26
   h c H+ + nadh c Nicotinamide adenine dinucleotide - reduced + glx c Glyoxylate -> nad c Nicotinamide adenine dinucleotide + glyclt c Glycolate C2H3O3  (cytosol)
   Genes: NP_215242

111. h2o c+2.0nad c+uacmam c→3.0h c+2.0nadh c+uacmamu c (UACMAMO__cytop), EC 1.1.1.336
   uacmam c UDP-N-acetyl-D-mannosamine + 2 nad c Nicotinamide adenine dinucleotide + h2o c H2O H2O -> 3 h c H+ + 2 nadh c Nicotinamide adenine dinucleotide - reduced + uacmamu c UDP-N-acetyl-D-mannosaminouronate  (cytosol)
   Genes: NP_214836

112. h c+nadph c+tmrs2eACP c→myrsACP c+nadp c (EAR140y__cytop), EC 2.3.1.86
   h c H+ + nadph c Nicotinamide adenine dinucleotide phosphate - reduced + tmrs2eACP c Trans-Tetradec-2-enoyl-[acyl-carrier protein] -> nadp c Nicotinamide adenine dinucleotide phosphate + myrsACP c Myristoyl-ACP (n-C14:0ACP)  (cytosol)
   Genes: NP_216000

113. h c+malACP c+myrsACP c→3opalmACP c+ACP c+co2 c (3OAS160__cytop), EC 2.3.1.86
   h c H+ + malACP c Malonyl-[acyl-carrier protein] + myrsACP c Myristoyl-ACP (n-C14:0ACP) -> co2 c CO2 CO2 + 3opalmACP c 3-Oxohexadecanoyl-[acyl-carrier protein] + ACP c Acyl carrier protein  (cytosol)
   Genes: NP_216761 or NP_216762

114. 3opalmACP c+h c+nadph c⇌3hpalmACP c+nadp c (3OAR160__cytop), EC 1.1.1.100, 2.3.1.86, 2.3.1.85
   h c H+ + nadph c Nicotinamide adenine dinucleotide phosphate - reduced + 3opalmACP c 3-Oxohexadecanoyl-[acyl-carrier protein] <-> 3hpalmACP c R-3-hydroxypalmitoyl-[acyl-carrier protein] + nadp c Nicotinamide adenine dinucleotide phosphate  (cytosol)
   Genes: NP_215279 or NP_217373 or NP_215999 or NP_215442 or NP_218047 or NP_215201 or YP_177905 or NP_215283 or NP_215866 or NP_216457 or NP_216444 or NP_218065 or NP_218076 or NP_218066 or NP_214662 or NP_217266 or NP_216518

115. acg5sa c+nadp c+pi c⇌acg5p c+h c+nadph c (AGPR__cytop), EC 1.2.1.38
   pi c Phosphate + nadp c Nicotinamide adenine dinucleotide phosphate + acg5sa c N-Acetyl-L-glutamate 5-semialdehyde <-> acg5p c N-Acetyl-L-glutamyl 5-phosphate + h c H+ + nadph c Nicotinamide adenine dinucleotide phosphate - reduced  (cytosol)
   Genes: NP_216168

116. adn c+h c+h2o c→ins c+nh4 c (ADA__cytop), EC 3.5.4.4
   h c H+ + adn c Adenosine + h2o c H2O H2O -> ins c Inosine + nh4 c Ammonium  (cytosol)
   Genes: NP_217830

117. h2o c+ins c→hxan c+rib D c (INSH__cytop), EC 3.2.2.1, 3.2.2.2, 3.2.2.8
   ins c Inosine + h2o c H2O H2O -> rib D c D-Ribose + hxan c Hypoxanthine  (cytosol)
   Genes: NP_217910

118. hxan c+prpp c→imp c+ppi c (HXPRT__cytop), EC 2.4.2.8
   prpp c 5-Phospho-alpha-D-ribose 1-diphosphate + hxan c Hypoxanthine -> imp c IMP C10H11N4O8P + ppi c Diphosphate  (cytosol)
   Genes: NP_218141

119. h2o c+imp c+nad c→h c+nadh c+xmp c (IMPD__cytop), EC 1.1.1.205
   imp c IMP C10H11N4O8P + nad c Nicotinamide adenine dinucleotide + h2o c H2O H2O -> h c H+ + nadh c Nicotinamide adenine dinucleotide - reduced + xmp c Xanthosine 5'-phosphate  (cytosol)
   Genes: NP_216359 or NP_217928

120. h c+nadph c+uaccg c→nadp c+uamr c (UAPGR__cytop), EC 1.3.1.98
   h c H+ + nadph c Nicotinamide adenine dinucleotide phosphate - reduced + uaccg c UDP-N-acetyl-3-O-(1-carboxyvinyl)-D-glucosamine -> uamr c UDP-N-acetylmuramate + nadp c Nicotinamide adenine dinucleotide phosphate  (cytosol)
   Genes: NP_214996

121. nadph c+rdxo c⇌h c+nadp c+rdxr c (FDR__cytop)
   nadph c Nicotinamide adenine dinucleotide phosphate - reduced + rdxo c Rubredoxin oxidized <-> h c H+ + nadp c Nicotinamide adenine dinucleotide phosphate + rdxr c Rubredoxin reduced  (cytosol)
   Genes: NP_215202 or NP_216385

122. 2cpr5p c+h c→3ig3p c+co2 c+h2o c (IGPS__cytop), EC 4.1.1.48
   2cpr5p c 1-(2-Carboxyphenylamino)-1-deoxy-D-ribulose 5-phosphate + h c H+ -> co2 c CO2 CO2 + 3ig3p c C'-(3-Indolyl)-glycerol 3-phosphate + h2o c H2O H2O  (cytosol)
   Genes: NP_216127

123. 3ig3p c→g3p c+indole c (TRPS3__cytop), EC 4.1.2.8, 4.2.1.20
   3ig3p c C'-(3-Indolyl)-glycerol 3-phosphate -> g3p c Glyceraldehyde 3-phosphate + indole c Indole  (cytosol)
   Genes: NP_216129

124. r5p c+xu5p D c⇌g3p c+s7p c (TKT1__cytop), EC 2.2.1.1
   r5p c Alpha-D-Ribose 5-phosphate + xu5p D c D-Xylulose 5-phosphate <-> g3p c Glyceraldehyde 3-phosphate + s7p c Sedoheptulose 7-phosphate  (cytosol)
   Genes: NP_215965

125. g3p c+h c+pyr c→co2 c+dxyl5p c (DXPS__cytop), EC 2.2.1.7
   h c H+ + g3p c Glyceraldehyde 3-phosphate + pyr c Pyruvate -> co2 c CO2 CO2 + dxyl5p c 1-deoxy-D-xylulose 5-phosphate  (cytosol)
   Genes: NP_217896 or YP_177898

126. dxyl5p c+h c+nadph c→2me4p c+nadp c (DXPRIi__cytop), EC 1.1.1.267
   h c H+ + nadph c Nicotinamide adenine dinucleotide phosphate - reduced + dxyl5p c 1-deoxy-D-xylulose 5-phosphate -> 2me4p c 2-C-methyl-D-erythritol 4-phosphate + nadp c Nicotinamide adenine dinucleotide phosphate  (cytosol)
   Genes: NP_217386

127. 3.0h2o c+3.0nadp c+slnt c→4.0h c+3.0nadph c+sel c (SULRSI__cytop)
   3 nadp c Nicotinamide adenine dinucleotide phosphate + 3 h2o c H2O H2O + slnt c Selenite -> 4 h c H+ + 3 nadph c Nicotinamide adenine dinucleotide phosphate - reduced + sel c Selenate  (cytosol)
   Genes: NP_216907

128. nad c+bhb c⇌acac c+h c+nadh c (BDH__cytop), EC 1.1.1.30
   nad c Nicotinamide adenine dinucleotide + bhb c (R)-3-Hydroxybutanoate <-> h c H+ + nadh c Nicotinamide adenine dinucleotide - reduced + acac c Acetoacetate  (cytosol)
   Genes: NP_217373 or NP_215999 or NP_218047 or NP_215201 or YP_177905 or NP_215283 or NP_215866 or NP_216457 or NP_216444 or NP_218065 or NP_218076 or NP_214662 or NP_217266 or NP_216518

129. acac c+succoa c⇌aacoa c+succ c (OCOAT1__cytop), EC 2.8.3.5
   succoa c Succinyl-CoA + acac c Acetoacetate <-> succ c Succinate + aacoa c Acetoacetyl-CoA  (cytosol)

130. 2.0accoa c⇌aacoa c+coa c (ACACT1r__cytop), EC 2.3.1.9
   2 accoa c Acetyl-CoA <-> aacoa c Acetoacetyl-CoA + coa c Coenzyme A  (cytosol)
   Genes: NP_218073 or NP_218063 or NP_215374 or NP_215839 or NP_214757 or NP_215590

131. aacoa c+h c+nadh c⇌3hbcoa c+nad c (HACD1__cytop), EC 1.1.1.35
   h c H+ + nadh c Nicotinamide adenine dinucleotide - reduced + aacoa c Acetoacetyl-CoA <-> 3hbcoa c (S)-3-Hydroxybutanoyl-CoA + nad c Nicotinamide adenine dinucleotide  (cytosol)
   Genes: NP_215866 or NP_217373 or NP_215999 or NP_216444 or NP_218076 or NP_215375 or NP_215660 or NP_216518

132. 3hbcoa c⇌b2coa c+h2o c (ECOAH1__cytop), EC 4.2.1.150, 4.2.1.17, 4.2.1.55
   3hbcoa c (S)-3-Hydroxybutanoyl-CoA <-> b2coa c Crotonoyl-CoA + h2o c H2O H2O  (cytosol)
   Genes: NP_215375

133. glutcoa c⇌b2coa c+co2 c (GCDH__cytop)
   glutcoa c Glutaryl-CoA mitochondria <-> b2coa c Crotonoyl-CoA + co2 c CO2 CO2  (cytosol)
   Genes: NP_217240 or NP_215266 or NP_217655 or NP_217305 or NP_217016 or NP_215487 or NP_217791 or NP_214914 or NP_215490

134. 3hbcoa R c⇌b2coa c+h2o c (HBCHLR__cytop), EC 4.2.1.55
   3hbcoa R c (R)-3-Hydroxybutyryl-CoA <-> b2coa c Crotonoyl-CoA + h2o c H2O H2O  (cytosol)
   Genes: NP_214632 or NP_216336 or YP_177917 or NP_217987 or NP_217518

135. 3hbcoa c⇌3hbcoa R c (HBCE__cytop)
   3hbcoa c (S)-3-Hydroxybutanoyl-CoA <-> 3hbcoa R c (R)-3-Hydroxybutyryl-CoA  (cytosol)
   Genes: NP_215375

136. 3hbcoa c+nad c→aacoa c+h c+nadh c (HACD1i__cytop), EC 1.1.1.35
   3hbcoa c (S)-3-Hydroxybutanoyl-CoA + nad c Nicotinamide adenine dinucleotide -> h c H+ + nadh c Nicotinamide adenine dinucleotide - reduced + aacoa c Acetoacetyl-CoA  (cytosol)
   Genes: NP_215375

137. fgam c+3.0h c+thf c→gar c+h2o c+methf c (FGFT__cytop)
   3 h c H+ + thf c 5,6,7,8-Tetrahydrofolate + fgam c N2-Formyl-N1-(5-phospho-D-ribosyl)glycinamide -> gar c N1-(5-Phospho-D-ribosyl)glycinamide + h2o c H2O H2O + methf c 5,10-Methenyltetrahydrofolate  (cytosol)
   Genes: NP_215471 or NP_214903

138. 10fthf c+gar c⇌fgam c+h c+thf c (GARFT__cytop), EC 2.1.2.2
   gar c N1-(5-Phospho-D-ribosyl)glycinamide + 10fthf c 10-Formyltetrahydrofolate <-> h c H+ + thf c 5,6,7,8-Tetrahydrofolate + fgam c N2-Formyl-N1-(5-phospho-D-ribosyl)glycinamide  (cytosol)
   Genes: NP_215471 or NP_214903

139. 23dhdp c+h c+nadh c→nad c+thdp c (DHDPRx_r__cytop), EC 1.3.1.26
   23dhdp c 2,3-Dihydrodipicolinate + h c H+ + nadh c Nicotinamide adenine dinucleotide - reduced -> thdp c 2,3,4,5-Tetrahydrodipicolinate + nad c Nicotinamide adenine dinucleotide  (cytosol)
   Genes: NP_217289

140. 3hodcoa c+nad c→3ohodcoa c+h c+nadh c (HACD8i__cytop), EC 1.1.1.35
   nad c Nicotinamide adenine dinucleotide + 3hodcoa c (S)-3-Hydroxyoctadecanoyl-CoA -> h c H+ + nadh c Nicotinamide adenine dinucleotide - reduced + 3ohodcoa c 3-Oxooctadecanoyl-CoA  (cytosol)
   Genes: NP_215375

141. 3ohodcoa c+h c+nadh c⇌3hodcoa c+nad c (HACD8__cytop), EC 1.1.1.35
   h c H+ + nadh c Nicotinamide adenine dinucleotide - reduced + 3ohodcoa c 3-Oxooctadecanoyl-CoA <-> nad c Nicotinamide adenine dinucleotide + 3hodcoa c (S)-3-Hydroxyoctadecanoyl-CoA  (cytosol)
   Genes: NP_215375

142. 3hodcoa c⇌h2o c+od2coa c (ECOAH8__cytop), EC 4.2.1.134, 4.2.1.17
   3hodcoa c (S)-3-Hydroxyoctadecanoyl-CoA <-> od2coa c Trans-Octadec-2-enoyl-CoA + h2o c H2O H2O  (cytosol)
   Genes: NP_215375

143. odecoa c⇌od2coa c (CTECOAI8_copy1__cytop), EC 5.3.3.8
   odecoa c Octadecenoyl-CoA (n-C18:1CoA) <-> od2coa c Trans-Octadec-2-enoyl-CoA  (cytosol)
   Genes: NP_215375

144. 3c2hmp c+nad c→3c4mop c+h c+nadh c (IPMD__cytop), EC 1.1.1.85
   3c2hmp c 3-Carboxy-2-hydroxy-4-methylpentanoate + nad c Nicotinamide adenine dinucleotide -> h c H+ + nadh c Nicotinamide adenine dinucleotide - reduced + 3c4mop c 3-Carboxy-4-methyl-2-oxopentanoate  (cytosol)
   Genes: NP_217511

145. h c+nadh c+fol c→dhf c+nad c (DHFOR__cytop), EC 1.5.1.3
   h c H+ + nadh c Nicotinamide adenine dinucleotide - reduced + fol c Folate -> nad c Nicotinamide adenine dinucleotide + dhf c 7,8-Dihydrofolate  (cytosol)
   Genes: NP_217279

146. dhf c+h c+nadh c→nad c+thf c (DHFR2i__cytop), EC 1.5.1.3
   h c H+ + nadh c Nicotinamide adenine dinucleotide - reduced + dhf c 7,8-Dihydrofolate -> nad c Nicotinamide adenine dinucleotide + thf c 5,6,7,8-Tetrahydrofolate  (cytosol)
   Genes: NP_217279

147. acald c+h2o c+nad c→ac c+2.0h c+nadh c (ALDD2x__cytop), EC 1.2.1.5, 1.2.1.3
   acald c Acetaldehyde + nad c Nicotinamide adenine dinucleotide + h2o c H2O H2O -> ac c Acetate + 2 h c H+ + nadh c Nicotinamide adenine dinucleotide - reduced  (cytosol)
   Genes: NP_215267 or YP_177953 or NP_214972 or NP_215703 or NP_214737 or NP_215282 or NP_214748 or NP_216247 or NP_217374

148. ac c+atp c+coa c→accoa c+amp c+ppi c (ACS__cytop), EC 6.2.1.1
   ac c Acetate + atp c ATP C10H12N5O13P3 + coa c Coenzyme A -> amp c AMP C10H12N5O7P + accoa c Acetyl-CoA + ppi c Diphosphate  (cytosol)
   Genes: NP_216900 or NP_214633 or NP_215574 or NP_214728 or NP_216266 or NP_214680 or NP_218184 or NP_214613 or YP_177983 or NP_214784 or NP_217021 or NP_217605

149. accoa c+glx c+h2o c→coa c+h c+mal L c (MALS__cytop), EC 2.3.3.9
   accoa c Acetyl-CoA + glx c Glyoxylate + h2o c H2O H2O -> h c H+ + mal L c L-Malate + coa c Coenzyme A  (cytosol)
   Genes: NP_216353

150. atp c+coa c+glutar c→adp c+pi c+glutcoa c (GLCOAS__cytop), EC 6.2.1.6
   glutar c Glutarate + atp c ATP C10H12N5O13P3 + coa c Coenzyme A -> pi c Phosphate + adp c ADP C10H12N5O10P2 + glutcoa c Glutaryl-CoA mitochondria  (cytosol)
   Genes: NP_215467

151. duri c+pi c⇌2dr1p c+ura c (DURIPP__cytop), EC 2.4.2.1, 2.4.2.2, 2.4.2.3, 2.4.2.4
   pi c Phosphate + duri c Deoxyuridine <-> ura c Uracil + 2dr1p c 2-Deoxy-D-ribose 1-phosphate  (cytosol)
   Genes: NP_217831

152. pi c+thymd c⇌2dr1p c+thym c (TMDPP__cytop), EC 2.4.2.2, 2.4.2.4
   pi c Phosphate + thymd c Thymidine C10H14N2O5 <-> thym c Thymine C5H6N2O2 + 2dr1p c 2-Deoxy-D-ribose 1-phosphate  (cytosol)
   Genes: NP_217831

153. prpp c+ura c→ppi c+ump c (UPPRT__cytop), EC 2.4.2.9
   ura c Uracil + prpp c 5-Phospho-alpha-D-ribose 1-diphosphate -> ppi c Diphosphate + ump c UMP C9H11N2O9P  (cytosol)
   Genes: NP_217826

154. atp c+ump c⇌adp c+udp c (UMPK__cytop), EC 2.7.4.22, 2.7.4.14, 2.7.4.4
   atp c ATP C10H12N5O13P3 + ump c UMP C9H11N2O9P <-> adp c ADP C10H12N5O10P2 + udp c UDP C9H11N2O12P2  (cytosol)
   Genes: NP_216228 or NP_217399

155. atp c+udp c⇌adp c+utp c (NDPK2__cytop), EC 2.7.4.6
   udp c UDP C9H11N2O12P2 + atp c ATP C10H12N5O13P3 <-> utp c UTP C9H11N2O15P3 + adp c ADP C10H12N5O10P2  (cytosol)
   Genes: NP_216961

156. atp c+gln L c+h2o c+utp c→adp c+ctp c+glu L c+2.0h c+pi c (CTPS2__cytop), EC 6.3.4.2
   utp c UTP C9H11N2O15P3 + atp c ATP C10H12N5O13P3 + h2o c H2O H2O + gln L c L-Glutamine -> pi c Phosphate + adp c ADP C10H12N5O10P2 + 2 h c H+ + glu L c L-Glutamate + ctp c CTP C9H12N3O14P3  (cytosol)
   Genes: NP_216215

157. akg c+tyr L c⇌34hpp c+glu L c (TYRTA__cytop), EC 2.6.1.57, 2.6.1.5, 2.6.1.1, 2.6.1.9
   akg c 2-Oxoglutarate + tyr L c L-Tyrosine <-> glu L c L-Glutamate + 34hpp c 3-(4-Hydroxyphenyl)pyruvate  (cytosol)
   Genes: NP_218082 or YP_177823 or NP_215373 or NP_218289

158. 34hpp c+glu L c→akg c+tyr L c (TYRTAi__cytop), EC 2.6.1.57, 2.6.1.5, 2.6.1.1, 2.6.1.9
   glu L c L-Glutamate + 34hpp c 3-(4-Hydroxyphenyl)pyruvate -> akg c 2-Oxoglutarate + tyr L c L-Tyrosine  (cytosol)
   Genes: NP_218082 or YP_177823 or NP_215373 or NP_218289

159. akg c+val L c⇌3mob c+glu L c (VALTA__cytop), EC 2.6.1.6, 2.6.1.42
   akg c 2-Oxoglutarate + val L c L-Valine <-> 3mob c 3-Methyl-2-oxobutanoate + glu L c L-Glutamate  (cytosol)
   Genes: NP_216726 or NP_215488 or NP_217017

160. 3mob c+accoa c+h2o c→3c3hmp c+coa c+h c (IPPS__cytop), EC 2.3.3.13
   accoa c Acetyl-CoA + 3mob c 3-Methyl-2-oxobutanoate + h2o c H2O H2O -> 3c3hmp c 3-Carboxy-3-hydroxy-4-methylpentanoate + h c H+ + coa c Coenzyme A  (cytosol)
   Genes: NP_218227

161. 2ippm c+h2o c⇌3c3hmp c (IPPMIb__cytop), EC 4.2.1.33
   2ippm c 2-Isopropylmaleate + h2o c H2O H2O <-> 3c3hmp c 3-Carboxy-3-hydroxy-4-methylpentanoate  (cytosol)

162. 3c3hmp c⇌3c2hmp c+h2o c (IP3DH__cytop)
   3c3hmp c 3-Carboxy-3-hydroxy-4-methylpentanoate <-> 3c2hmp c 3-Carboxy-2-hydroxy-4-methylpentanoate + h2o c H2O H2O  (cytosol)

163. 3c2hmp c⇌2ippm c+h2o c (IPPMIa__cytop), EC 4.2.1.33
   3c2hmp c 3-Carboxy-2-hydroxy-4-methylpentanoate <-> 2ippm c 2-Isopropylmaleate + h2o c H2O H2O  (cytosol)

164. coa c+nad c+mmtsa c→co2 c+nadh c+ppcoa c (MMTSAO__cytop), EC 1.2.1.27
   mmtsa c (S)-Methylmalonate semialdehyde + nad c Nicotinamide adenine dinucleotide + coa c Coenzyme A -> nadh c Nicotinamide adenine dinucleotide - reduced + co2 c CO2 CO2 + ppcoa c Propanoyl-CoA  (cytosol)
   Genes: NP_215267 or YP_177953 or NP_214972 or NP_214737 or NP_215282 or NP_214748 or NP_216247 or NP_217374

165. btal c+h c+nadh c⇌nad c+1btol c (BTS__cytop)
   h c H+ + nadh c Nicotinamide adenine dinucleotide - reduced + btal c Butanal C4H8O <-> nad c Nicotinamide adenine dinucleotide + 1btol c 1-Butanol  (cytosol)
   Genes: NP_217373 or NP_215999 or NP_217601 or NP_215442 or NP_218047 or NP_215201 or YP_177905 or NP_215283 or NP_216230 or NP_217561 or NP_217573 or NP_215866 or NP_215366 or NP_216457 or NP_217025 or NP_216444 or NP_218076 or NP_218066 or NP_215761 or NP_216518

166. h2o c+nad c+bamppald c→ala B c+2.0h c+nadh c (BAMPPALDOX__cytop)
   bamppald c Beta-Aminopropion aldehyde + nad c Nicotinamide adenine dinucleotide + h2o c H2O H2O -> ala B c Beta-Alanine + 2 h c H+ + nadh c Nicotinamide adenine dinucleotide - reduced  (cytosol)
   Genes: NP_215267 or YP_177953 or NP_214972 or NP_215703 or NP_214737 or NP_215282 or NP_214748 or NP_216247 or NP_217374

167. ala B c+atp c+pant R c→amp c+2.0h c+pnto R c+ppi c (PBAL__cytop), EC 6.3.2.1
   ala B c Beta-Alanine + pant R c (R)-Pantoate + atp c ATP C10H12N5O13P3 -> amp c AMP C10H12N5O7P + 2 h c H+ + pnto R c (R)-Pantothenate + ppi c Diphosphate  (cytosol)
   Genes: NP_218119

168. h c+nadph c+t3c11vaceACP c→nadp c+octeACP c (EAR181y__cytop), EC 1.3.1.10
   h c H+ + nadph c Nicotinamide adenine dinucleotide phosphate - reduced + t3c11vaceACP c Trans-3-cis-11-vacceoyl-[acyl-carrier protein] -> nadp c Nicotinamide adenine dinucleotide phosphate + octeACP c Cis-octadec-11-enoyl-[acyl-carrier protein] (n-C18:1)  (cytosol)
   Genes: NP_216000

169. 3ooctACP c+h c+nadph c⇌3hoctACP c+nadp c (3OAR80__cytop), EC 1.1.1.100, 2.3.1.86, 2.3.1.85
   h c H+ + nadph c Nicotinamide adenine dinucleotide phosphate - reduced + 3ooctACP c 3-Oxooctanoyl-[acyl-carrier protein] <-> 3hoctACP c (R)-3-Hydroxyoctanoyl-[acyl-carrier protein] + nadp c Nicotinamide adenine dinucleotide phosphate  (cytosol)
   Genes: NP_215279 or NP_217373 or NP_215999 or NP_215442 or NP_218047 or NP_215201 or YP_177905 or NP_215283 or NP_215866 or NP_216457 or NP_216444 or NP_218065 or NP_218076 or NP_218066 or NP_214662 or NP_217266 or NP_216518

170. mlthf c+nadp c⇌methf c+nadph c (MTHFD__cytop), EC 1.5.1.5
   nadp c Nicotinamide adenine dinucleotide phosphate + mlthf c 5,10-Methylenetetrahydrofolate <-> nadph c Nicotinamide adenine dinucleotide phosphate - reduced + methf c 5,10-Methenyltetrahydrofolate  (cytosol)
   Genes: NP_217873

171. h2o c+methf c⇌10fthf c+h c (MTHFC__cytop), EC 3.5.4.9, 1.5.1.15
   h2o c H2O H2O + methf c 5,10-Methenyltetrahydrofolate <-> h c H+ + 10fthf c 10-Formyltetrahydrofolate  (cytosol)
   Genes: NP_217873

172. 10fthf c+h2o c→for c+h c+thf c (FTHFD__cytop), EC 3.5.1.10
   h2o c H2O H2O + 10fthf c 10-Formyltetrahydrofolate -> for c Formate + h c H+ + thf c 5,6,7,8-Tetrahydrofolate  (cytosol)
   Genes: NP_217480

173. for c+nad c→co2 c+nadh c (FDH__cytop), EC 1.2.1.2
   for c Formate + nad c Nicotinamide adenine dinucleotide -> nadh c Nicotinamide adenine dinucleotide - reduced + co2 c CO2 CO2  (cytosol)
   Genes: NP_217416

174. h c+h2mb4p c+nadh c→h2o c+ipdp c+nad c (IPDPS__cytop), EC 1.17.1.2
   h c H+ + nadh c Nicotinamide adenine dinucleotide - reduced + h2mb4p c 1-hydroxy-2-methyl-2-(E)-butenyl 4-diphosphate -> nad c Nicotinamide adenine dinucleotide + ipdp c Isopentenyl diphosphate + h2o c H2O H2O  (cytosol)
   Genes: YP_177967 or YP_177788

175. ipdp c⇌dmpp c (IPDDI__cytop), EC 5.3.3.2
   ipdp c Isopentenyl diphosphate <-> dmpp c Dimethylallyl diphosphate  (cytosol)
   Genes: NP_216261

176. frdp c+8.0ipdp c→8.0ppi c+udcpdp c (UDCPDPS__cytop), EC 2.5.1.31
   frdp c Farnesyl diphosphate + 8 ipdp c Isopentenyl diphosphate -> 8 ppi c Diphosphate + udcpdp c Undecaprenyl diphosphate  (cytosol)
   Genes: NP_215602 or NP_216877

177. h2o c+udcpdp c→h c+pi c+udcpp c (UDCPDP__cytop)
   udcpdp c Undecaprenyl diphosphate + h2o c H2O H2O -> pi c Phosphate + h c H+ + udcpp c Undecaprenyl phosphate  (cytosol)
   Genes: NP_216652

178. h c+nadph c+opmeACP c→hpmeACP c+nadp c (OPMEACPR__cytop)
   h c H+ + nadph c Nicotinamide adenine dinucleotide phosphate - reduced + opmeACP c 3-Oxo-pimeloyl-[acyl-carrier protein] methyl ester -> nadp c Nicotinamide adenine dinucleotide phosphate + hpmeACP c 3-Hydroxypimeloyl-[acyl-carrier protein] methyl ester  (cytosol)
   Genes: NP_215279 or NP_217373 or NP_215999 or NP_215442 or NP_218047 or NP_215201 or YP_177905 or NP_215283 or NP_215866 or NP_216457 or NP_216444 or NP_218065 or NP_218076 or NP_218066 or NP_214662 or NP_217266 or NP_216518

179. icit c+nadp c⇌akg c+co2 c+nadph c (ICDHyr__cytop), EC 1.1.1.42
   icit c Isocitrate + nadp c Nicotinamide adenine dinucleotide phosphate <-> akg c 2-Oxoglutarate + nadph c Nicotinamide adenine dinucleotide phosphate - reduced + co2 c CO2 CO2  (cytosol)
   Genes: NP_214580

180. akg c+e4hglu c→glu L c+4h2oglt c (EHGLAT__cytop), EC 2.6.1.23
   akg c 2-Oxoglutarate + e4hglu c L erythro 4 Hydroxyglutamate C5H8NO5 -> glu L c L-Glutamate + 4h2oglt c 4 Hydroxy 2 oxoglutarate C5H4O6  (cytosol)
   Genes: NP_218082 or NP_215373

181. glu L c+h c+apn3 c→ggapn3 c (GGGTPP2__cytop)
   h c H+ + apn3 c 3-Aminopropiononitrile + glu L c L-Glutamate -> ggapn3 c Gamma-Glutamyl-beta-aminopropiononitrile  (cytosol)
   Genes: NP_216910

182. glu D c⇌glu L c (GLUR__cytop), EC 5.1.1.3
   glu D c D-Glutamate <-> glu L c L-Glutamate  (cytosol)
   Genes: NP_215854

183. akg c+leu L c⇌4mop c+glu L c (LEUTA__cytop), EC 2.6.1.6, 2.6.1.42, 2.6.1.67
   akg c 2-Oxoglutarate + leu L c L-Leucine <-> glu L c L-Glutamate + 4mop c 4-Methyl-2-oxopentanoate  (cytosol)
   Genes: NP_216726

184. 4mop c+glu L c→akg c+leu L c (LEUTAi__cytop), EC 2.6.1.6, 2.6.1.42, 2.6.1.67
   glu L c L-Glutamate + 4mop c 4-Methyl-2-oxopentanoate -> akg c 2-Oxoglutarate + leu L c L-Leucine  (cytosol)
   Genes: NP_216726

185. 3sala c+akg c→glu L c+3snpyr c (ASPA2__cytop)
   akg c 2-Oxoglutarate + 3sala c 3-Sulfino-L-alanine -> 3snpyr c 3-Sulfinopyruvate + glu L c L-Glutamate  (cytosol)
   Genes: NP_218082 or NP_215373

186. akg c+Lcyst c⇌ac c+glu L c (ASPA1__cytop)
   akg c 2-Oxoglutarate + Lcyst c L-Cysteate <-> ac c Acetate + glu L c L-Glutamate  (cytosol)
   Genes: NP_218082 or NP_215373

187. trdrd c+tsul c+achms c⇌ac c+h c+hcys L c+so3 c+trdox c (HCYSS2__cytop)
   tsul c Thiosulfate + achms c O Acetyl L homoserine C6H11NO4 + trdrd c Reduced thioredoxin <-> ac c Acetate + h c H+ + hcys L c L-Homocysteine + trdox c Oxidized thioredoxin + so3 c Sulfite  (cytosol)
   Genes: NP_214905 or NP_215595 or NP_217857

188. dttp c+g1p c+h c→dtdpglu c+ppi c (G1PTT__cytop), EC 2.7.7.24
   h c H+ + g1p c D-Glucose 1-phosphate + dttp c DTTP C10H13N2O14P3 -> ppi c Diphosphate + dtdpglu c DTDPglucose  (cytosol)
   Genes: NP_214848

189. dtdpglu c→dtdp4d6dg c+h2o c (TDPGDH__cytop), EC 4.2.1.46
   dtdpglu c DTDPglucose -> dtdp4d6dg c DTDP-4-dehydro-6-deoxy-D-glucose + h2o c H2O H2O  (cytosol)
   Genes: NP_215015 or NP_217981 or YP_178015 or NP_214626

190. dtdp4d6dg c→dtdp4d6dm c (TDPDRE__cytop), EC 5.1.3.13
   dtdp4d6dg c DTDP-4-dehydro-6-deoxy-D-glucose -> dtdp4d6dm c DTDP-4-dehydro-6-deoxy-L-mannose  (cytosol)
   Genes: NP_217982

191. dtdp4d6dm c+h c+nadph c→dtdprmn c+nadp c (TDPDRR__cytop), EC 1.1.1.133
   dtdp4d6dm c DTDP-4-dehydro-6-deoxy-L-mannose + h c H+ + nadph c Nicotinamide adenine dinucleotide phosphate - reduced -> nadp c Nicotinamide adenine dinucleotide phosphate + dtdprmn c DTDP-L-rhamnose  (cytosol)
   Genes: NP_217783

192. 23dhmb c+nadp c⇌alac S c+h c+nadph c (KARA1__cytop), EC 1.1.1.86, 1.1.1.383
   23dhmb c (R)-2,3-Dihydroxy-3-methylbutanoate + nadp c Nicotinamide adenine dinucleotide phosphate <-> h c H+ + nadph c Nicotinamide adenine dinucleotide phosphate - reduced + alac S c (S)-2-Acetolactate  (cytosol)
   Genes: NP_217517

193. h c+nadh c+toctd2eACP c→nad c+ocdcaACP c (EAR180x__cytop), EC 1.3.1.9
   h c H+ + nadh c Nicotinamide adenine dinucleotide - reduced + toctd2eACP c Trans-octadec-2-enoyl-[acyl-carrier protein] -> nad c Nicotinamide adenine dinucleotide + ocdcaACP c Octadecanoyl-ACP (n-C18:0ACP)  (cytosol)
   Genes: NP_216000

194. atp c+7.0coa c+6.0fad c+6.0nad c+pendecacid c→6.0accoa c+amp c+6.0fadh2 c+6.0nadh c+ppcoa c+ppi c (PENDECACID__cytop)
   6 fad c Flavin adenine dinucleotide oxidized + 6 nad c Nicotinamide adenine dinucleotide + atp c ATP C10H12N5O13P3 + pendecacid c Pentadecanoic acid + 7 coa c Coenzyme A -> amp c AMP C10H12N5O7P + 6 accoa c Acetyl-CoA + 6 nadh c Nicotinamide adenine dinucleotide - reduced + ppi c Diphosphate + 6 fadh2 c Flavin adenine dinucleotide reduced + ppcoa c Propanoyl-CoA  (cytosol)
   Genes: NP_215988 or NP_214645 or NP_214668 or NP_215420 or NP_215487 or NP_215486 or NP_218021 or NP_218291 or NP_215862 or NP_214914 or NP_217002 or NP_217305 or YP_177745 or NP_218077 or NP_217791 or NP_218079 or NP_215266 or NP_218033 or NP_217347 or NP_214736 or NP_217555 or NP_215490 or NP_217195 or NP_217240 or NP_218060 or NP_215586 or NP_217016 or NP_215658 or NP_215587 or NP_215375 or NP_215062 or NP_215657 or NP_218067

195. accoa c+h2o c+oaa c→cit c+coa c+h c (CS__cytop), EC 2.3.3.3, 2.3.3.1, 2.3.3.16
   accoa c Acetyl-CoA + oaa c Oxaloacetate + h2o c H2O H2O -> h c H+ + cit c Citrate + coa c Coenzyme A  (cytosol)
   Genes: NP_215404 or NP_215647 or NP_215411

196. cit c⇌icit c (ACONT__cytop), EC 4.2.1.3
   cit c Citrate <-> icit c Isocitrate  (cytosol)
   Genes: NP_215991

197. icit c→glx c+succ c (ICL__cytop), EC 4.1.3.1
   icit c Isocitrate -> succ c Succinate + glx c Glyoxylate  (cytosol)
   Genes: YP_177728

198. 2.0glx c+h c→2h3oppan c+co2 c (GLXCL__cytop), EC 4.1.1.47
   h c H+ + 2 glx c Glyoxylate -> co2 c CO2 CO2 + 2h3oppan c 2-Hydroxy-3-oxopropanoate  (cytosol)
   Genes: NP_214632 or NP_216336 or YP_177917 or NP_217987

199. 2h3oppan c+h c+nadh c⇌glyc R c+nad c (TRSARr__cytop), EC 1.1.1.60
   h c H+ + nadh c Nicotinamide adenine dinucleotide - reduced + 2h3oppan c 2-Hydroxy-3-oxopropanoate <-> glyc R c (R)-Glycerate + nad c Nicotinamide adenine dinucleotide  (cytosol)
   Genes: NP_215265 or NP_215284

200. glyald c+h2o c+nad c⇌glyc R c+2.0h c+nadh c (GLYALDDr__cytop), EC 1.2.1.3
   glyald c D-Glyceraldehyde + nad c Nicotinamide adenine dinucleotide + h2o c H2O H2O <-> 2 h c H+ + nadh c Nicotinamide adenine dinucleotide - reduced + glyc R c (R)-Glycerate  (cytosol)
   Genes: NP_215267 or YP_177953 or NP_214972 or NP_215703 or NP_214737 or NP_215282 or NP_214748 or NP_216247 or NP_217374

201. atp c+glyc R c→2pg c+adp c+h c (GLYCK2__cytop), EC 2.7.1.165, 2.7.1.31
   glyc R c (R)-Glycerate + atp c ATP C10H12N5O13P3 -> adp c ADP C10H12N5O10P2 + h c H+ + 2pg c D-Glycerate 2-phosphate  (cytosol)
   Genes: NP_216721

202. 2pg c⇌h2o c+pep c (ENO__cytop), EC 4.2.1.11
   2pg c D-Glycerate 2-phosphate <-> pep c Phosphoenolpyruvate + h2o c H2O H2O  (cytosol)
   Genes: NP_215539

203. pep c+uacgam c→pi c+uaccg c (UAGCVT__cytop), EC 2.5.1.7
   uacgam c UDP-N-acetyl-D-glucosamine + pep c Phosphoenolpyruvate -> pi c Phosphate + uaccg c UDP-N-acetyl-3-O-(1-carboxyvinyl)-D-glucosamine  (cytosol)
   Genes: NP_215831

204. 2.0ala D c+atp c⇌adp c+alaala c+h c+pi c (ALAALAr__cytop), EC 6.3.2.4
   2 ala D c D-Alanine + atp c ATP C10H12N5O13P3 <-> pi c Phosphate + adp c ADP C10H12N5O10P2 + h c H+ + alaala c D-Alanyl-D-alanine  (cytosol)
   Genes: NP_217497

205. alaala c+atp c+ugmd c→adp c+h c+pi c+ugmda c (UGMDDS__cytop), EC 6.3.2.10
   alaala c D-Alanyl-D-alanine + ugmd c UDP-N-acetylmuramoyl-L-alanyl-D-gamma-glutamyl-meso-2,6-diaminopimelate + atp c ATP C10H12N5O13P3 -> pi c Phosphate + adp c ADP C10H12N5O10P2 + h c H+ + ugmda c UDP-N-acetylmuramoyl-L-alanyl-D-glutamyl-meso-2,6-diaminopimeloyl-D-alanyl-D-alanine  (cytosol)
   Genes: NP_216673

206. 4.0h c+uppg3 c→4.0co2 c+cpppg3 c (UPPDC1__cytop), EC 4.1.1.37
   4 h c H+ + uppg3 c Uroporphyrinogen III -> 4 co2 c CO2 CO2 + cpppg3 c Coproporphyrinogen III  (cytosol)
   Genes: NP_217194

207. 2.0amet c+cpppg3 c→2.0co2 c+2.0dad 5 c+2.0met L c+pppg9 c (CPPPGO2__cytop), EC 1.3.98.3, 1.3.99.22
   cpppg3 c Coproporphyrinogen III + 2 amet c S-Adenosyl-L-methionine -> 2 co2 c CO2 CO2 + 2 met L c L-Methionine + 2 dad 5 c 5'-Deoxyadenosine + pppg9 c Protoporphyrinogen IX  (cytosol)
   Genes: NP_216904

208. dad 5 c+h2o c→5drib c+ade c (5DOAN__cytop)
   h2o c H2O H2O + dad 5 c 5'-Deoxyadenosine -> 5drib c 5'-deoxyribose + ade c Adenine  (cytosol)
   Genes: NP_214605

209. ade c+prpp c→amp c+ppi c (ADPT__cytop), EC 2.4.2.7, 2.4.2.8
   ade c Adenine + prpp c 5-Phospho-alpha-D-ribose 1-diphosphate -> amp c AMP C10H12N5O7P + ppi c Diphosphate  (cytosol)
   Genes: NP_218141

210. atp c+h2o c+met L c→amet c+pi c+ppi c (METAT__cytop), EC 2.5.1.6
   met L c L-Methionine + atp c ATP C10H12N5O13P3 + h2o c H2O H2O -> pi c Phosphate + ppi c Diphosphate + amet c S-Adenosyl-L-methionine  (cytosol)
   Genes: NP_215908

211. 2.0amet c+pe181 c→2.0ahcys c+cpe180 c+2.0h c (CFAS180E__cytop), EC 2.1.1.79
   pe181 c Phosphatidylethanolamine (dioctadec-11-enoyl, n-C18:1) + 2 amet c S-Adenosyl-L-methionine -> 2 ahcys c S-Adenosyl-L-homocysteine + 2 h c H+ + cpe180 c Cyclopropane phosphatidylethanolamine (dioctadec-11,12-cyclo-anoyl, n-C18:0 cyclo)  (cytosol)
   Genes: NP_214961

212. ahcys c+h2o c→ade c+rhcys c (AHCYSNS__cytop), EC 3.2.2.9
   ahcys c S-Adenosyl-L-homocysteine + h2o c H2O H2O -> ade c Adenine + rhcys c S-Ribosyl-L-homocysteine  (cytosol)
   Genes: NP_214605

213. amet c+C02442 c⇌ahcys c+C06199 c (OMP__cytop)
   amet c S-Adenosyl-L-methionine + C02442 c N-methyltyraminium <-> ahcys c S-Adenosyl-L-homocysteine + C06199 c Hordenine  (cytosol)
   Genes: NP_217482 or NP_214701

214. 2.0h c+mobd c+mptamp c→amp c+cu2 c+h2o c+moco c (MOCOS__cytop)
   mptamp c Adenylated molybdopterin + 2 h c H+ + mobd c Molybdate -> amp c AMP C10H12N5O7P + moco c Molybdenum cofactor + cu2 c Copper + h2o c H2O H2O  (cytosol)
   Genes: YP_177725 or YP_177776

215. moco c+mptamp c→amp c+bmoco c+cu2 c (BMOCOS__cytop)
   mptamp c Adenylated molybdopterin + moco c Molybdenum cofactor -> amp c AMP C10H12N5O7P + cu2 c Copper + bmoco c Bis-molybdenum cofactor  (cytosol)
   Genes: YP_177725 or YP_177776

216. h c+nadph c+tddec2eACP c→ddcaACP c+nadp c (EAR120y__cytop), EC 2.3.1.86
   h c H+ + nadph c Nicotinamide adenine dinucleotide phosphate - reduced + tddec2eACP c Trans-Dodec-2-enoyl-[acyl-carrier protein] -> nadp c Nicotinamide adenine dinucleotide phosphate + ddcaACP c Dodecanoyl-ACP (n-C12:0ACP)  (cytosol)
   Genes: NP_216000

217. ddcaACP c+h c+malACP c→3omrsACP c+ACP c+co2 c (3OAS140__cytop), EC 2.3.1.86
   h c H+ + malACP c Malonyl-[acyl-carrier protein] + ddcaACP c Dodecanoyl-ACP (n-C12:0ACP) -> co2 c CO2 CO2 + ACP c Acyl carrier protein + 3omrsACP c 3-Oxotetradecanoyl-[acyl-carrier protein]  (cytosol)
   Genes: NP_216761 or NP_216762

218. o2 c+rdxr c+tetacp c⇌ACP c+rdxo c+bhtetdec c (TAM3__cytop)
   rdxr c Rubredoxin reduced + tetacp c Tetradecanoyl-ACP + o2 c O2 O2 <-> ACP c Acyl carrier protein + bhtetdec c Beta hydroxy tetradecanoic acid + rdxo c Rubredoxin oxidized  (cytosol)
   Genes: NP_217769

219. ACP c+malcoa c⇌coa c+malACP c (MCOATA__cytop), EC 2.3.1.86, 2.3.1.85, 2.3.1.39
   ACP c Acyl carrier protein + malcoa c Malonyl CoA C24H33N7O19P3S <-> malACP c Malonyl-[acyl-carrier protein] + coa c Coenzyme A  (cytosol)
   Genes: NP_216759

220. coa c+msa c+nad c→accoa c+co2 c+nadh c (MMSAD3__cytop), EC 1.2.1.27, 1.2.1.18
   nad c Nicotinamide adenine dinucleotide + msa c Malonate semialdehyde + coa c Coenzyme A -> accoa c Acetyl-CoA + nadh c Nicotinamide adenine dinucleotide - reduced + co2 c CO2 CO2  (cytosol)
   Genes: NP_215267 or YP_177953 or NP_214972 or NP_214737 or NP_215282 or NP_214748 or NP_216247 or NP_217374

221. accoa c+ddcacoa c⇌3otdcoa c+coa c (ACACT6r__cytop), EC 2.3.1.9, 2.3.1.16
   accoa c Acetyl-CoA + ddcacoa c Dodecanoyl-CoA (n-C12:0CoA) <-> 3otdcoa c 3-Oxotetradecanoyl-CoA + coa c Coenzyme A  (cytosol)
   Genes: NP_218073 or NP_218063 or NP_215374 or NP_215839 or NP_214757 or NP_215590

222. 3otdcoa c+h c+nadh c⇌3htdcoa c+nad c (HACD6__cytop), EC 1.1.1.211, 1.1.1.35
   h c H+ + nadh c Nicotinamide adenine dinucleotide - reduced + 3otdcoa c 3-Oxotetradecanoyl-CoA <-> nad c Nicotinamide adenine dinucleotide + 3htdcoa c (S)-3-Hydroxytetradecanoyl-CoA  (cytosol)
   Genes: NP_215375

223. 3htdcoa c+nad c→3otdcoa c+h c+nadh c (HACD6i__cytop), EC 1.1.1.211, 1.1.1.35
   nad c Nicotinamide adenine dinucleotide + 3htdcoa c (S)-3-Hydroxytetradecanoyl-CoA -> h c H+ + nadh c Nicotinamide adenine dinucleotide - reduced + 3otdcoa c 3-Oxotetradecanoyl-CoA  (cytosol)
   Genes: NP_215375

224. 1pyr5c c+2.0h c+nadph c→nadp c+pro L c (P5CR__cytop), EC 1.5.1.2
   2 h c H+ + nadph c Nicotinamide adenine dinucleotide phosphate - reduced + 1pyr5c c 1-Pyrroline-5-carboxylate -> pro L c L-Proline + nadp c Nicotinamide adenine dinucleotide phosphate  (cytosol)
   Genes: NP_215014

225. nadp c+ser L c⇌2amsa c+h c+nadph c (LSERDHr__cytop), EC 1.1.1.276
   nadp c Nicotinamide adenine dinucleotide phosphate + ser L c L-Serine <-> h c H+ + nadph c Nicotinamide adenine dinucleotide phosphate - reduced + 2amsa c 2-Aminomalonate semialdehyde  (cytosol)
   Genes: NP_217025 or NP_214998

226. nadp c+ser D c⇌2amsa c+h c+nadph c (DSERDHr__cytop)
   nadp c Nicotinamide adenine dinucleotide phosphate + ser D c D-Serine <-> h c H+ + nadph c Nicotinamide adenine dinucleotide phosphate - reduced + 2amsa c 2-Aminomalonate semialdehyde  (cytosol)
   Genes: NP_217025 or NP_214998